Biotin metabolism in an organism or community that the file does not name
Subsystem of allOutput (diCenzo-GC/S_meliloti_pSymA_swapping), a genome-scale metabolic model of an organism or community that the file does not name. It holds 4 reactions and 7 genes.
The model file names no subsystems; reactions are grouped by the subsystem or pathway that their identifiers have in BiGG, VMH, KEGG or MetaCyc, so a group may be only a fragment of its pathway.

reaction | equation | compartment | EC | gene rule | PMID
Biotin:CoA ligase (AMP-forming) | PPi + Biotinyl-5-AMP <=> BIOT + H+ + ATP | cytosol | 6.2.1.11, 6.3.4.10, 6.3.4.11 | Annotation_Ak83.CDS.11894 | -
Biotinyl-5'-AMP:apo-[carboxylase] ligase (AMP-forming) | Biotinyl-5-AMP => Holo-[carboxylase] + AMP | cytosol | 6.3.4.10, 6.3.4.11, 6.3.4.15 | Annotation_Ak83.CDS.11894 | -
6-Carboxyhexanoyl-CoA:L-alanine C-carboxyhexanoyltransferase | H+ + L-Alanine + Pimeloyl-CoA => CoA + CO2 + 8-Amino-7-oxononanoate | cytosol | 2.3.1.47 | Annotation_Ak83.CDS.11038 or (Annotation_Ak83.CDS.7630 or Annotation_Ak83.CDS.48 or Annotation_Ak83.CDS.7707) | -
S-Adenosyl-L-methionine:8-amino-7-oxononanoate aminotransferase | S-Adenosyl-L-methionine + 8-Amino-7-oxononanoate <=> S-Adenosyl-4-methylthio-2-oxobutanoate + 7-8-Diaminononanoate | cytosol | 2.6.1.62 | Annotation_Ak83.CDS.9280 or Annotation_Ak83.CDS.8804 | -